Ribose Metabolism in an organism or community that the file does not name
Subsystem of CLasA4_BM7 (cristalzucsd/Liberibacter), a genome-scale metabolic model of an organism or community that the file does not name. It holds 3 reactions and 1 gene.

1. Phosphoribosylpyrophosphate synthetase, EC 2.7.6.1
   ATP + Alpha-D-Ribose 5-phosphate ⇌ H+ + AMP + 5-Phospho-alpha-D-ribose 1-diphosphate  (cytosol)
   Genes: VBICanLib130745_0319

2. Ribose 1-phosphokinase
   ATP + Alpha-D-Ribose 1-phosphate → H+ + ADP + D-Ribose 1,5-bisphosphate  (cytosol)

3. Ribose-1,5-bisphosphokinase, EC 2.7.4.23
   ATP + D-Ribose 1,5-bisphosphate → ADP + 5-Phospho-alpha-D-ribose 1-diphosphate  (cytosol)